A KEGG organism pathway
Organism: Bacillus sp. PVC-6B
Projected from a reference pathway through KEGG orthologs, so not all of it need apply to this organism.
Only part of this genome's gene assignments is listed here.

[Reactions]
- L-Glutamate <=> Ammonia. L-Glutamate + NADP+ + H2O <=> 2-Oxoglutarate + Ammonia + NADPH + H+ (R00248, EC 1.4.1.13). Catalysed by glutamate synthase (NADPH) large chain: gltB (ACLOAS_09335).
- L-Glutamine => L-Glutamate. 2 L-Glutamate + NADP+ <=> L-Glutamine + 2-Oxoglutarate + NADPH + H+ (R00114, EC 1.4.1.13). Catalysed by glutamate synthase (NADPH) large chain: gltB.

This pathway is Nitrogen metabolism - Bacillus sp. PVC-6B.
KEGG pathway bapv00910
Class: Metabolism > Energy metabolism
